One subsystem of SRR9205964.asm1 (Gibbons-Lab/2021_microbiome_course_data), a genome-scale metabolic model of an organism or community that the file does not name: 10 reactions and 4 genes.
The model file names no subsystems; reactions are grouped by the subsystem or pathway that their identifiers have in BiGG, VMH, KEGG or MetaCyc, so a group may be only a fragment of its pathway.

1. L-arginine transport via ABC system, EC 3.6.3.21
   L-Arginine [extracellular space] + ATP [cytosol] + H2O [cytosol] → ADP [cytosol] + L-Arginine [cytosol] + H+ [cytosol] + Phosphate [cytosol]
   Genes: k141_29_29 or k141_38_130

2. L-asparagine transport via ABC system
   L-Asparagine [extracellular space] + ATP [cytosol] + H2O [cytosol] → ADP [cytosol] + L-Asparagine [cytosol] + H+ [cytosol] + Phosphate [cytosol]
   Genes: k141_29_29 or k141_38_130

3. Glycine transport via ABC system
   ATP [cytosol] + Glycine [extracellular space] + H2O [cytosol] → ADP [cytosol] + Glycine [cytosol] + H+ [cytosol] + Phosphate [cytosol]
   Genes: k141_29_29 or k141_38_130

4. L-lysine transport via ABC system, EC 3.6.3.21
   ATP [cytosol] + H2O [cytosol] + L-Lysine [extracellular space] → ADP [cytosol] + H+ [cytosol] + L-Lysine [cytosol] + Phosphate [cytosol]
   Genes: k141_29_29 or k141_38_130

5. NAabc
   ATP [cytosol] + H2O [cytosol] + Sodium [extracellular space] → ADP [cytosol] + H+ [cytosol] + Sodium [cytosol] + Phosphate [cytosol]
   Genes: k141_38_62

6. PHEabc
   ATP [cytosol] + H2O [cytosol] + L-Phenylalanine [extracellular space] → ADP [cytosol] + H+ [cytosol] + L-Phenylalanine [cytosol] + Phosphate [cytosol]
   Genes: k141_29_29 or k141_38_130

7. L-serine transport via ABC system
   ATP [cytosol] + H2O [cytosol] + L-Serine [extracellular space] → ADP [cytosol] + H+ [cytosol] + Phosphate [cytosol] + L-Serine [cytosol]
   Genes: k141_29_29 or k141_38_130

8. L-threonine transport via ABC system
   ATP [cytosol] + H2O [cytosol] + L-Threonine [extracellular space] → ADP [cytosol] + H+ [cytosol] + Phosphate [cytosol] + L-Threonine [cytosol]
   Genes: k141_15_19 or k141_29_29 or k141_38_130

9. TRPabc
   ATP [cytosol] + H2O [cytosol] + L-Tryptophan [extracellular space] → ADP [cytosol] + H+ [cytosol] + Phosphate [cytosol] + L-Tryptophan [cytosol]
   Genes: k141_29_29 or k141_38_130

10. TYRabc
   ATP [cytosol] + H2O [cytosol] + L-Tyrosine [extracellular space] → ADP [cytosol] + H+ [cytosol] + Phosphate [cytosol] + L-Tyrosine [cytosol]
   Genes: k141_29_29 or k141_38_130

Subsystem: ATP-driven transport